Xylene degradation in an organism or community that the file does not name
Subsystem of myb71_corrected (jotech/gapseq), a genome-scale metabolic model of an organism or community that the file does not name. It holds 5 reactions and 1 gene.
The model file names no subsystems; reactions are grouped by the subsystem or pathway that their identifiers have in BiGG, VMH, KEGG or MetaCyc, so a group may be only a fragment of its pathway.

reaction | equation | compartment | EC | gene rule | PMID
rxn03728_c0: rxn03728 | NADH + O2 + H+ + o-Toluate -> NAD + 1,2-Dihydroxy-6-methylcyclohexa-3,5-dienecarboxylate | cytosol_0 | 1.14.12.- | fig|6666666.289771.peg.5078 | -
rxn03936_c0: benzoate 1,2-dioxygenase | NADH + O2 + H+ + m-toluate -> NAD + 1,2-Dihydroxy-3-methylcyclohexa-3,5-dienecarboxylate | cytosol_0 | 1.14.12.- | fig|6666666.289771.peg.5078 | -
rxn03602_c0: benzoate 1,2-dioxygenase | NADH + O2 + H+ + Toluate -> NAD + 4-Methylcyclohexa-3,5-diene-1,2-cis-diol-1-carboxylic acid | cytosol_0 | 1.14.12.- | fig|6666666.289771.peg.5078 | -
rxn03561_c0: rxn03561 | NADH + O2 + H+ + p-Cumate -> NAD + cis-2,3-Dihydroxy-2,3-dihydro-p-cumate | cytosol_0 | 1.13.11.-, 1.14.12.-, 1.14.12.25 | fig|6666666.289771.peg.5078 | -
rxn03603_c0: rxn03603 | NADPH + O2 + H+ + Toluate -> NADP + 4-Methylcyclohexa-3,5-diene-1,2-cis-diol-1-carboxylic acid | cytosol_0 | 1.14.12.- | fig|6666666.289771.peg.5078 | -